One subsystem of KBase model GCF_001029265.1, a genome-scale metabolic model of Spiroplasma eriocheiris: 3 reactions.
The model file names no subsystems; reactions are grouped by the subsystem or pathway that their identifiers have in BiGG, VMH, KEGG or MetaCyc, so a group may be only a fragment of its pathway.

1. L-Kynurenine hydrolase, EC 3.7.1.3
   L-Alanine + H+ + Anthranilate → H2O + L-Kynurenine  (cytosol)

2. N-Formyl-L-kynurenine amidohydrolase, EC 3.5.1.9
   Formate + H+ + L-Kynurenine → H2O + N-Formylkynurenine  (cytosol)

3. L-tryptophan:oxygen 2,3-oxidoreductase (decyclizing), EC 1.13.11.11, 1.13.11.52
   N-Formylkynurenine → O2 + L-Tryptophan  (cytosol)

Subsystem: Tryptophan metabolism